One subsystem of GCA_003086385 (mjrimon/Sulfolobus-panGEM), a genome-scale metabolic model of an organism or community that the file does not name: 4 reactions and 2 genes.
The model file names no subsystems; reactions are grouped by the subsystem or pathway that their identifiers have in BiGG, VMH, KEGG or MetaCyc, so a group may be only a fragment of its pathway.

1. Quinate:pyrroloquinoline-quinone 3-oxidoreductase, EC 1.1.5.8
   Quinate + Pyrroloquinoline-quinone -> 5-Dehydroquinate + PQQH2  (cytosol)
   Genes: gp_WP_061980055_1

2. 3-Dehydroquinate hydro-lyase, EC 4.2.1.10
   5-Dehydroquinate -> H2O + 3-Dehydroshikimate  (cytosol)
   Genes: gp_WP_011277109_1

3. Shikimate:pyrroloquinoline-quinone 3-oxidoreductase, EC 1.1.5.8
   Pyrroloquinoline-quinone + Shikimate -> PQQH2 + 3-Dehydroshikimate  (cytosol)
   Genes: gp_WP_061980055_1

4. quinate:quinone 3-oxidoreductase, EC 1.1.5.8
   Quinate + C15602 -> 5-Dehydroquinate + Reduced quinone  (cytosol)
   Genes: gp_WP_061980055_1

Subsystem: quinate degradation I